Evidenced-Zma-Model_SEED_model (cropsinsilico/tissue-specific-FBA-models): ethylene biosynthesis I (plants)
Organism: Zea mays
3 reactions and 10 genes.
The model file names no subsystems; reactions are grouped by the subsystem or pathway that their identifiers have in BiGG, VMH, KEGG or MetaCyc, so a group may be only a fragment of its pathway.

1. aminocyclopropanecarboxylate oxidase, EC 1.14.17.4
   1-Aminocyclopropane-1-carboxylate + L-Ascorbate + O2 <-> 2 H2O + CO2 + Dehydroascorbate + Ethylene + Blausaeure  (cytosol_0)
   Genes: GRMZM2G164883_T01.CDS or GRMZM2G390385_T01.CDS or GRMZM2G126732_T02.CDS or GRMZM2G007249_T02.CDS or GRMZM2G007249_T01.CDS or GRMZM2G126732_T03.CDS or GRMZM2G089856_T01.CDS or GRMZM2G052422_T01.CDS or GRMZM2G126732_T01.CDS or GRMZM5G854264_T01.CDS

2. 1-aminocyclopropane-1-carboxylate oxygenase (ethylene-forming), EC 1.14.17.4
   1-Aminocyclopropane-1-carboxylate + L-Ascorbate + O2 <-> 2 H2O + CO2 + Dehydroascorbate + Ethylene + Blausaeure  (Golgi_0)
   Genes: GRMZM2G007249_T02.CDS or GRMZM2G007249_T01.CDS

3. aminocyclopropanecarboxylate oxidase r0, EC 1.14.17.4
   1-Aminocyclopropane-1-carboxylate + L-Ascorbate + O2 <-> 2 H2O + CO2 + Dehydroascorbate + Ethylene + Blausaeure  (endoplasmic_Reticulum_0)
   Genes: GRMZM2G007249_T02.CDS or GRMZM2G007249_T01.CDS